One subsystem of ecModel (SysBioChalmers/EnzymeConstrained_humanModels), a genome-scale metabolic model of Homo sapiens: 32 reactions and 11 genes.

reaction | equation | compartment | EC | gene rule | PMID
HMR_7225 | H2O + heparan sulfate proteoglycan => L-serine + heparan sulfate, free chain | lysosome | 3.2.1.166 | HPSE2 | -
(No1) | H2O [lysosome] + heparan sulfate, free chain [lysosome] + 0.00018077 prot_P15586 [extracellular] => H+ [lysosome] + heparan sulfate, degradation product 1 [lysosome] + sulfate [lysosome] | several | - | GNS | -
(No1) | H2O [lysosome] + heparan sulfate, degradation product 1 [lysosome] + 7.0146e-10 prot_P51688 [extracellular] => H+ [lysosome] + heparan sulfate, degradation product 2 [lysosome] + sulfate [lysosome] | several | - | SGSH | -
(No1) | acetyl-CoA [cytosol] + heparan sulfate, degradation product 2 [lysosome] + 1.198e-05 prot_Q68CP4 [extracellular] => CoA [cytosol] + heparan sulfate, degradation product 3 [lysosome] | several | - | HGSNAT | -
(No1) | H2O [lysosome] + heparan sulfate, degradation product 3 [lysosome] + 5.256e-05 prot_P54802 [extracellular] => heparan sulfate, degradation product 4 [lysosome] + N-acetylglucosamine [lysosome] | several | - | NAGLU | -
(No1) | H2O [lysosome] + heparan sulfate, degradation product 4 [lysosome] + 0.00033467 prot_P35475 [extracellular] => heparan sulfate, degradation product 5 [lysosome] + L-iduronic acid [lysosome] | several | - | IDUA | -
(No1) | H2O [lysosome] + heparan sulfate, degradation product 5 [lysosome] + 0.00018077 prot_P15586 [extracellular] => H+ [lysosome] + heparan sulfate, degradation product 6 [lysosome] + sulfate [lysosome] | several | - | GNS | -
(No1) | H2O [lysosome] + heparan sulfate, degradation product 6 [lysosome] + 7.0146e-10 prot_P51688 [extracellular] => H+ [lysosome] + heparan sulfate, degradation product 7 [lysosome] + sulfate [lysosome] | several | - | SGSH | -
(No1) | acetyl-CoA [cytosol] + heparan sulfate, degradation product 7 [lysosome] + 1.198e-05 prot_Q68CP4 [extracellular] => CoA [cytosol] + heparan sulfate, degradation product 8 [lysosome] | several | - | HGSNAT | -
(No1) | H2O [lysosome] + heparan sulfate, degradation product 8 [lysosome] + 5.256e-05 prot_P54802 [extracellular] => heparan sulfate, degradation product 9 [lysosome] + N-acetylglucosamine [lysosome] | several | - | NAGLU | -
(No1) | H2O [lysosome] + heparan sulfate, degradation product 9 [lysosome] + 1.0064e-06 prot_P08236 [extracellular] => glucuronate [lysosome] + heparan sulfate, degradation product 10 [lysosome] | several | - | GUSB | -
HMR_7236 | H2O + heparan sulfate, degradation product 10 => H+ + heparan sulfate, degradation product 11 + sulfate | lysosome | - | - | -
(No1) | H2O [lysosome] + heparan sulfate, degradation product 11 [lysosome] + 0.00018077 prot_P15586 [extracellular] => H+ [lysosome] + heparan sulfate, degradation product 12 [lysosome] + sulfate [lysosome] | several | - | GNS | -
(No1) | H2O [lysosome] + heparan sulfate, degradation product 12 [lysosome] + 7.0146e-10 prot_P51688 [extracellular] => H+ [lysosome] + heparan sulfate, degradation product 13 [lysosome] + sulfate [lysosome] | several | - | SGSH | -
(No1) | acetyl-CoA [cytosol] + heparan sulfate, degradation product 13 [lysosome] + 1.198e-05 prot_Q68CP4 [extracellular] => CoA [cytosol] + heparan sulfate, degradation product 14 [lysosome] | several | - | HGSNAT | -
(No1) | H2O [lysosome] + heparan sulfate, degradation product 14 [lysosome] + 5.256e-05 prot_P54802 [extracellular] => heparan sulfate, degradation product 15 [lysosome] + N-acetylglucosamine [lysosome] | several | - | NAGLU | -
(No1) | H2O [lysosome] + heparan sulfate, degradation product 15 [lysosome] + 1.2569e-06 prot_P22304 [extracellular] => H+ [lysosome] + heparan sulfate, degradation product 16 [lysosome] + sulfate [lysosome] | several | - | IDS | -
(No1) | H2O [lysosome] + heparan sulfate, degradation product 16 [lysosome] + 0.00033467 prot_P35475 [extracellular] => heparan sulfate, degradation product 17 [lysosome] + L-iduronic acid [lysosome] | several | - | IDUA | -
HMR_7243 | H2O + heparan sulfate, degradation product 17 => H+ + heparan sulfate, degradation product 18 + sulfate | lysosome | - | - | -
(No1) | H2O [lysosome] + heparan sulfate, degradation product 18 [lysosome] + 7.0146e-10 prot_P51688 [extracellular] => H+ [lysosome] + heparan sulfate, degradation product 19 [lysosome] + sulfate [lysosome] | several | - | SGSH | -
(No1) | acetyl-CoA [cytosol] + heparan sulfate, degradation product 19 [lysosome] + 1.198e-05 prot_Q68CP4 [extracellular] => CoA [cytosol] + heparan sulfate, degradation product 20 [lysosome] | several | - | HGSNAT | -
(No1) | H2O [lysosome] + heparan sulfate, degradation product 20 [lysosome] + 5.256e-05 prot_P54802 [extracellular] => heparan sulfate, degradation product 21 [lysosome] + N-acetylglucosamine [lysosome] | several | - | NAGLU | -
(No1) | H2O [lysosome] + heparan sulfate, degradation product 21 [lysosome] + 1.2569e-06 prot_P22304 [extracellular] => H+ [lysosome] + heparan sulfate, degradation product 22 [lysosome] + sulfate [lysosome] | several | - | IDS | -
(No1) | H2O [lysosome] + heparan sulfate, degradation product 22 [lysosome] + 0.00033467 prot_P35475 [extracellular] => heparan sulfate, degradation product 23 [lysosome] + L-iduronic acid [lysosome] | several | - | IDUA | -
HMR_7249 | H2O + heparan sulfate, degradation product 23 => H+ + heparan sulfate, degradation product 24 + sulfate | lysosome | - | - | -
(No1) | H2O [lysosome] + heparan sulfate, degradation product 24 [lysosome] + 5.256e-05 prot_P54802 [extracellular] => heparan sulfate, degradation product 25 [lysosome] + N-acetylglucosamine [lysosome] | several | - | NAGLU | -
(No1) | H2O [lysosome] + hyaluronate [lysosome] + 1.0064e-06 prot_P08236 [extracellular] => glucuronate [lysosome] + hyaluronan degradation product 1 [lysosome] | several | - | GUSB | -
(arm) | H2O + hyaluronan degradation product 1 => pmet_HMR_7572 | lysosome | - | HEXB or HEXD or HEXA | -
(No1) | 2.0032e-07 prot_P07686 [extracellular] + pmet_HMR_7572 [lysosome] => hyaluronan biosynthesis, precursor 1 [lysosome] + N-acetylglucosamine [lysosome] | several | - | HEXB | -
(No1) | 2 H2O [lysosome] + hyaluronan biosynthesis, precursor 1 [lysosome] + 1.0064e-06 prot_P08236 [extracellular] => glucuronate [lysosome] + N-acetylglucosamine [lysosome] | several | - | GUSB | -
(No2) | 2.0032e-07 prot_Q8WVB3 [extracellular] + pmet_HMR_7572 [lysosome] => hyaluronan biosynthesis, precursor 1 [lysosome] + N-acetylglucosamine [lysosome] | several | - | HEXD | -
(No3) | 2.0032e-07 prot_P06865 [extracellular] + pmet_HMR_7572 [lysosome] => hyaluronan biosynthesis, precursor 1 [lysosome] + N-acetylglucosamine [lysosome] | several | - | HEXA | -

Genes: HPSE2, GNS, SGSH, HGSNAT, NAGLU, IDUA, GUSB, IDS, HEXB, HEXD, HEXA

Subsystem: Heparan sulfate degradation